complete metabolite info (LewisLabUCSD/celegans_reconciliation): Biosynthesis of unsaturated fatty acids
Organism: an organism or community that the file does not name
16 reactions and 26 genes.

- O2 [extracellular space] + 2 Ferrocytochrome b5 [cytosol] + Stearoyl-CoA (n-C18:0CoA) [cytosol] → 2 H2O [cytosol] + 2 Ferricytochrome b5 [nucleus] + Octadecenoyl-CoA (n-C18:1CoA) [cytosol]. steroyl-CoA,hydrogen-donor:oxygen oxidoreductase, encoded by fat-7 or fat-6.
- O2 [extracellular space] + 2 Ferrocytochrome b5 [cytosol] + Octadecenoyl-CoA (n-C18:1CoA) [cytosol] → 2 H2O [cytosol] + 2 Ferricytochrome b5 [nucleus] + linoleic coenzyme A [cytosol]. DELTA12-fatty-acid desaturase, encoded by fat-2.
- O2 [extracellular space] + 2 Ferrocytochrome b5 [cytosol] + linoleic coenzyme A [cytosol] → 2 H2O [cytosol] + 2 Ferricytochrome b5 [nucleus] + alpha-Linolenoyl-CoA [cytosol]. OMEGA3-fatty acid desaturase, encoded by fat-1.
- O2 [extracellular space] + 2 Ferrocytochrome b5 [cytosol] + alpha-Linolenoyl-CoA [cytosol] → 2 H2O [cytosol] + 2 Ferricytochrome b5 [nucleus] + stearidonyl coenzyme A [cytosol]. DELTA6-fatty-acid desaturase, encoded by fat-3.
- 3 H+ [mitochondrion] + 2 Nicotinamide adenine dinucleotide phosphate - reduced [cytosol] + Malonyl-CoA [cytosol] + stearidonyl coenzyme A [cytosol] → H2O [cytosol] + CO2 [extracellular space] + 2 Nicotinamide adenine dinucleotide phosphate [extracellular space] + Coenzyme A [nucleus] + eicosatetranoyl coenzyme A [cytosol]. long chain fatty acid elongation (Stearidonoyl-CoA to Icosatetraenoyl-CoA), encoded by (elo-1 or elo-2) and let-767 and hpo-8 and art-1.
- O2 [extracellular space] + 2 Ferrocytochrome b5 [cytosol] + eicosatetranoyl coenzyme A [cytosol] → 2 H2O [cytosol] + 2 Ferricytochrome b5 [nucleus] + timnodonyl coenzyme A [cytosol]. OMEGA3-fatty acid desaturase, encoded by fat-1.
- O2 [extracellular space] + 2 Ferrocytochrome b5 [cytosol] + linoleic coenzyme A [cytosol] → 2 H2O [cytosol] + 2 Ferricytochrome b5 [nucleus] + gamma-linolenoyl-CoA [mitochondrion]. linoleoyl-CoA desaturase, encoded by fat-3.
- 3 H+ [mitochondrion] + 2 Nicotinamide adenine dinucleotide phosphate - reduced [cytosol] + Malonyl-CoA [cytosol] + gamma-linolenoyl-CoA [mitochondrion] → H2O [cytosol] + CO2 [extracellular space] + 2 Nicotinamide adenine dinucleotide phosphate [extracellular space] + Coenzyme A [nucleus] + dihomo-gamma-linolenyl coenzyme A [cytosol]. long chain fatty acid elongation (Linolenoyl-CoA to Eicosatrienoyl-CoA), encoded by (elo-1 or elo-2) and let-767 and hpo-8 and art-1.
- O2 [extracellular space] + 2 Ferrocytochrome b5 [cytosol] + dihomo-gamma-linolenyl coenzyme A [cytosol] → 2 H2O [cytosol] + 2 Ferricytochrome b5 [nucleus] + C20:4-CoA [extracellular space]. DELTA5-fatty-acid desaturase, encoded by fat-4.
- O2 [extracellular space] + 2 Ferrocytochrome b5 [cytosol] + C20:4-CoA [extracellular space] → 2 H2O [cytosol] + 2 Ferricytochrome b5 [nucleus] + timnodonyl coenzyme A [cytosol]. DELTA5-fatty-acid desaturase, encoded by fat-4.
- H2O [cytosol] + C20:4-CoA [extracellular space] → H+ [mitochondrion] + Coenzyme A [nucleus] + arachidonic acid [mitochondrion]. Archidonyl-CoA thioesterase, encoded by K05B2.4 or (W03D8.8 or T05E7.1) or C31H5.6 or (C17C3.1 or C17C3.3 or C37H5.13 or F25E2.3).
- O2 [extracellular space] + 2 Ferrocytochrome b5 [cytosol] + dihomo-gamma-linolenyl coenzyme A [cytosol] → 2 H2O [cytosol] + 2 Ferricytochrome b5 [nucleus] + eicosatetranoyl coenzyme A [cytosol]. OMEGA3-fatty acid desaturase, encoded by fat-1.
- H2O [cytosol] + linoleic coenzyme A [cytosol] → H+ [mitochondrion] + Coenzyme A [nucleus] + linoleic acid (all cis C18:2) n-6 [cytosol]. Linoleoyl-CoA hydrolase, encoded by K05B2.4 or (W03D8.8 or T05E7.1) or C31H5.6 or (C17C3.1 or C17C3.3 or C37H5.13 or F25E2.3).
- O2 [extracellular space] + Palmitoyl-CoA (n-C16:0CoA) [nucleus] + 2 Ferrocytochrome b5 [cytosol] → 2 H2O [cytosol] + 2 Ferricytochrome b5 [nucleus] + Palmitoleyl-coA [cytosol]. DELTA9-fatty-acid desaturase, encoded by fat-5.
- 3 H+ [mitochondrion] + 2 Nicotinamide adenine dinucleotide phosphate - reduced [cytosol] + Malonyl-CoA [cytosol] + Palmitoleyl-coA [cytosol] → H2O [cytosol] + CO2 [extracellular space] + 2 Nicotinamide adenine dinucleotide phosphate [extracellular space] + Coenzyme A [nucleus] + Vaccenyl coenzyme A [extracellular space]. long chain fatty acid elongation (Palmitoleyl-coA to Vaccenyl-coA), encoded by (elo-1 or elo-2 or elo-3 or elo-4 or elo-5 or elo-6 or elo-7 or elo-9) and let-767 and hpo-8 and art-1.
- H2O [cytosol] + Stearoyl-CoA (n-C18:0CoA) [cytosol] → H+ [mitochondrion] + Coenzyme A [nucleus] + octadecanoate (n-C18:0) [mitochondrion]. Stearoyl-CoA thioesterase, encoded by K05B2.4 or (W03D8.8 or T05E7.1) or C31H5.6 or (C17C3.1 or C17C3.3 or C37H5.13 or F25E2.3).